Vitamin B6 metabolism in Roseburia sp. CAG:197
Subsystem of 1262943.0 (lanl/friendlyNets), a genome-scale metabolic model of Roseburia sp. CAG:197. It holds 6 reactions and 5 genes.
The model file names no subsystems; reactions are grouped by the subsystem or pathway that their identifiers have in BiGG, VMH, KEGG or MetaCyc, so a group may be only a fragment of its pathway.

reaction | equation | compartment | EC | gene rule | PMID
rxn00124_c0: ATP:pyridoxal 5'-phosphotransferase | Pyridoxal + ATP → Pyridoxal phosphate + ADP + H+ | cytosol | 2.7.1.35 | CDA25684.1 | -
rxn03446_c0: O-Phospho-4-hydroxy-L-threonine phospho-lyase (adding water) | 4-(Phosphonooxy)-threonine + H2O → 4-Hydroxy-L-threonine + Phosphate | cytosol | 4.2.3.1 | CDA25126.1 | -
rxn01396_c0: ATP:pyridoxine 5'-phosphotransferase | Pyridoxol + ATP → Pyridoxine phosphate + ADP + H+ | cytosol | 2.7.1.-, 2.7.1.35 | CDA25684.1 | -
rxn01807_c0: ATP:pyridoxal 5'-phosphotransferase | PM + ATP → Pyridoxamine phosphate + ADP + H+ | cytosol | 2.7.1.35 | CDA25684.1 | -
rxn05144_c0: Pyridoxal 5-phosphate synthase | L-Glutamine + Glyceraldehyde3-phosphate + D-Ribulose5-phosphate → 3 H2O + Phosphate + Pyridoxal phosphate + L-Glutamate + H+ | cytosol | - | CDA25528.1 or CDA25527.1 | -
rxn03445_c0: O-Phospho-4-hydroxy-L-threonine:2-oxoglutarate aminotransferase | 2-Oxoglutarate + 4-(Phosphonooxy)-threonine ⇌ 2-Oxo-3-hydroxy-4-phosphobutanoate + L-Glutamate | cytosol | 2.6.1.52 | CDA25448.1 | -

Genes: CDA25684.1, CDA25126.1, CDA25528.1, CDA25527.1, CDA25448.1